One subsystem of Path2Models BMID000000142555, a genome-scale metabolic model of Helicobacter pylori PeCan18: 2 reactions and 1 gene.
The model assigns no subsystems; reactions are grouped by the KEGG pathway of their KEGG reaction, so a group may be only a fragment of its pathway. Arrows are two-way because the pipeline did not curate directions.

1. L-Phenylalanine:2-oxoglutarate aminotransferase, EC 2.6.1.1, 2.6.1.24, 2.6.1.42, 2.6.1.5, 2.6.1.57, 2.6.1.58, 2.6.1.60, 2.6.1.7, 2.6.1.9
   2-oxoglutarate + L-phenylalanine <=> keto-phenylpyruvate + L-glutamate  (intracellular)
   Genes: HPPC18_03260
   KEGG R00694

2. L-phenylalanine:pyruvate aminotransferase, EC 2.6.1.58
   pyruvate + L-phenylalanine <=> keto-phenylpyruvate + L-alanine zwitterion  (intracellular)
   Genes: HPPC18_03260
   KEGG R00692

Subsystem: Tropane, piperidine and pyridine alkaloid biosynthesis